Terpenoid backbone biosynthesis in Salmonella enterica subsp enterica serovar Enteritidis str 629164 37
Subsystem of AGORA2 Salmonella enterica subsp enterica serovar Enteritidis str 629164 37, a genome-scale metabolic model of Salmonella enterica subsp enterica serovar Enteritidis str 629164 37, version 2.01. It holds 15 reactions and 9 genes.

1. 1-deoxy-D-xylulose 5-phosphate synthase (DXPS), EC 4.1.3.37
   Glyceraldehyde 3-phosphate + H+ + Pyruvate -> CO2 + 1-deoxy-D-xylulose 5-phosphate  (cytosol)
   Genes: 910417.3.1640.peg

2. 1-deoxy-D-xylulose reductoisomerase, reversible (DXPRIr), EC 1.1.1.267
   1-deoxy-D-xylulose 5-phosphate + H+ + NADPH <-> 2-C-methyl-D-erythritol 4-phosphate + NADP+  (cytosol)
   Genes: SEEE6437_RS34740

3. 2-C-methyl-D-erythritol 4-phosphate cytidylyltransferase (MEPCT), EC 2.7.7.60
   2-C-methyl-D-erythritol 4-phosphate + CTP + H+ -> 4-(cytidine 5-diphospho)-2-C-methyl-D-erythritol + Diphosphate  (cytosol)
   Genes: SEEE6437_RS35400

4. 4-(cytidine 5-diphospho)-2-C-methyl-D-erythritol kinase (CDPMEK), EC 2.7.1.148
   4-(cytidine 5-diphospho)-2-C-methyl-D-erythritol + ATP -> 2-phospho-4-(cytidine 5-diphospho)-2-C-methyl-D-erythritol + ADP + H+  (cytosol)
   Genes: SEEE6437_RS44040

5. 2-C-methyl-D-erythritol 2,4-cyclodiphosphate synthase (MECDPS), EC 4.6.1.12
   2-phospho-4-(cytidine 5-diphospho)-2-C-methyl-D-erythritol -> 2-C-methyl-D-erythritol 2,4-cyclodiphosphate + CMP  (cytosol)
   Genes: SEEE6437_RS35395

6. 2C-methyl-D-erythritol 2,4 cyclodiphosphate dehydratase (MECDPDH2), EC 1.17.7.1
   2-C-methyl-D-erythritol 2,4-cyclodiphosphate + NADH -> 1-hydroxy-2-methyl-2-(E)-butenyl 4-diphosphate + H2O + NAD+  (cytosol)
   Genes: SEEE6437_RS46055

7. 1-hydroxy-2-methyl-2-(E)-butenyl 4-diphosphate reductase (dmpp) (DMPPS), EC 1.17.1.2
   1-hydroxy-2-methyl-2-(E)-butenyl 4-diphosphate + H+ + NADH -> Dimethylallyl diphosphate + H2O + NAD+  (cytosol)
   Genes: SEEE6437_RS37775

8. 4-hydroxy-3-methylbut-2-enyl diphosphate reductase (NADP), reversible (DMPPS2r), EC 1.17.1.2
   1-hydroxy-2-methyl-2-(E)-butenyl 4-diphosphate + H+ + NADPH <-> Dimethylallyl diphosphate + H2O + NADP+  (cytosol)
   Genes: SEEE6437_RS37775

9. 1-hydroxy-2-methyl-2-(E)-butenyl 4-diphosphate reductase (ipdp) (IPDPS), EC 1.17.1.2
   1-hydroxy-2-methyl-2-(E)-butenyl 4-diphosphate + H+ + NADH -> H2O + Isopentenyl diphosphate + NAD+  (cytosol)
   Genes: SEEE6437_RS37775

10. geranylgeranyltranstransferase (GGTT), EC 2.5.1.81
   2-trans,6-trans,10-trans-geranylgeranyl diphosphate(3-) + Isopentenyl diphosphate -> all-trans-Pentaprenyl diphosphate + Diphosphate  (cytosol)
   Genes: SEEE6437_RS27800

11. trans-pentaprenyltranstransferase (PPTT), EC 2.5.1.90
   Isopentenyl diphosphate + all-trans-Pentaprenyl diphosphate -> all-trans-Hexaprenyl diphosphate + Diphosphate  (cytosol)
   Genes: SEEE6437_RS27800

12. trans-hexaprenyltranstransferase (HEXTT), EC 2.5.1.30
   all-trans-Hexaprenyl diphosphate + Isopentenyl diphosphate -> all-trans-Heptaprenyl diphosphate + Diphosphate  (cytosol)
   Genes: SEEE6437_RS27800

13. all-trans-Heptaprenyltransferase (HETT), EC 2.5.1.90
   all-trans-Heptaprenyl diphosphate + Isopentenyl diphosphate -> all-trans-Octaprenyl diphosphate + Diphosphate  (cytosol)
   Genes: SEEE6437_RS27800

14. isopentenyl-diphosphateNAD(P)+ oxidoreductase (IPDPS2), EC 1.17.1.2
   1-hydroxy-2-methyl-2-(E)-butenyl 4-diphosphate + H+ + NADPH -> H2O + Isopentenyl diphosphate + NADP+  (cytosol)
   Genes: SEEE6437_RS37775

15. solanesyl-diphosphate:4-hydroxybenzoate nonaprenyltransferase (SDPNPT)
   4-hydroxybenzoate + all-trans-Nonaprenyl diphosphate; solanesyl diphosphate <-> Nonaprenyl-4-hydroxybenzoate + Diphosphate  (cytosol)
   Genes: SEEE6437_RS38980

Genes: SEEE6437_RS44040, SEEE6437_RS37775, SEEE6437_RS34740, 910417.3.1640.peg, SEEE6437_RS27800, SEEE6437_RS46055, SEEE6437_RS35395, SEEE6437_RS35400, SEEE6437_RS38980